Cardiolipin Biosynthesis CL(22:5(7Z,10Z,13Z,16Z,19Z)/22:5(7Z,10Z,13Z,16Z,19Z)/18:1(9Z)/16:0) (SMP0342231)

Organism: Mus musculus
Category: Metabolite Pathway / Metabolic

Summary:
Cardiolipin (CL) is an important component of the inner mitochondrial membrane where it constitutes about 20% of the total lipid composition. It is essential for the optimal function of numerous enzymes that are involved in mitochondrial energy metabolism (Wikipedia). Cardiolipin biosynthesis occurs mainly in the mitochondria, but there also exists an alternative synthesis route for CDP-diacylglycerol that takes place in the endoplasmic reticulum. This second route may supplement this pathway. All membrane-localized enzymes are coloured dark green in the image. First, dihydroxyacetone phosphate (or glycerone phosphate) from glycolysis is used by the cytosolic enzyme glycerol-3-phosphate dehydrogenase [NAD(+)] to synthesize sn-glycerol 3-phosphate. Second, the mitochondrial outer membrane enzyme glycerol-3-phosphate acyltransferase esterifies an acyl-group to the sn-1 position of sn-glycerol 3-phosphate to form 1-acyl-sn-glycerol 3-phosphate (lysophosphatidic acid or LPA). Third, the enzyme 1-acyl-sn-glycerol-3-phosphate acyltransferase converts LPA into phosphatidic acid (PA or 1,2-diacyl-sn-glycerol 3-phosphate) by esterifying an acyl-group to the sn-2 position of the glycerol backbone. PA is then transferred to the inner mitochondrial membrane to continue cardiolipin synthesis. Fourth, magnesium-dependent phosphatidate cytidylyltransferase catalyzes the conversion of PA into CDP-diacylglycerol. Fifth, CDP-diacylglycerol--glycerol-3-phosphate 3-phosphatidyltransferase synthesizes phosphatidylglycerophosphate (PGP). Sixth, phosphatidylglycerophosphatase and protein-tyrosine phosphatase dephosphorylates PGP to form phosphatidylglycerol (PG). Last, cardiolipin synthase catalyzes the synthesis of cardiolipin by transferring a phosphatidyl group from a second CDP-diacylglycerol to PG. It requires a divalent metal cation cofactor.

References:
PMID 3027100, PMID 3755721, PMID 3015943, PMID 1721057, PMID 16682971, PMID 16141072